One subsystem of SRR9219985.asm1 (Gibbons-Lab/2021_microbiome_course_data), a genome-scale metabolic model of an organism or community that the file does not name: 223 reactions and 258 genes (part 2 of 2).
The model file names no subsystems; reactions are grouped by the subsystem or pathway that their identifiers have in BiGG, VMH, KEGG or MetaCyc, so a group may be only a fragment of its pathway.

- H+ [extracellular space] + Lipoate [extracellular space] -> H+ [cytosol] + Lipoate [cytosol]. Lipoate transport via proton symport, encoded by k141_149_98.
- ATP [cytosol] + H2O [cytosol] + Laminaribiose [extracellular space] -> ADP [cytosol] + H+ [cytosol] + Laminaribiose [cytosol] + Phosphate [cytosol]. Laminoribiose transport via ABC-transporter, encoded by (k141_12_49 and k141_173_5) or (k141_83_10 and k141_83_11 and k141_83_9).
- ATP [cytosol] + H2O [cytosol] + Lysine-glutamine-glycine tripeptide [extracellular space] -> ADP [cytosol] + H+ [cytosol] + Lysine-glutamine-glycine tripeptide [cytosol] + Phosphate [cytosol]. Tripeptide transport, encoded by k141_210_16.
- H+ [extracellular space] + L-Lysine [cytosol] -> H+ [cytosol] + L-Lysine [extracellular space]. L lysine transport out via proton antiport reversible, encoded by k141_125_62 or k141_71_41.
- ATP [cytosol] + H2O [cytosol] + Maltoheptaose [extracellular space] -> ADP [cytosol] + H+ [cytosol] + Maltoheptaose [cytosol] + Phosphate [cytosol]. MALTHPabc, encoded by k141_12_68 and k141_12_74.
- ATP [cytosol] + H2O [cytosol] + Maltohexaose [extracellular space] -> ADP [cytosol] + H+ [cytosol] + Maltohexaose [cytosol] + Phosphate [cytosol]. Maltohexaose transport via ABC system, encoded by k141_12_74 and k141_83_10 and k141_83_9.
- ATP [cytosol] + H2O [cytosol] + Maltotriose [extracellular space] -> ADP [cytosol] + H+ [cytosol] + Maltotriose [cytosol] + Phosphate [cytosol]. Maltotriose transport via ABC system (EC 3.6.3), encoded by (k141_83_11 and k141_83_9) or (k141_12_74 and k141_83_10 and k141_83_9) or (k141_83_10 and k141_83_11 and k141_83_9).
- ATP [cytosol] + H2O [cytosol] + Maltose [extracellular space] -> ADP [cytosol] + H+ [cytosol] + Maltose [cytosol] + Phosphate [cytosol]. Maltose transport via ABC system (EC 3.6.3.19), encoded by k141_12_68 or k141_12_74 or k141_83_9 or (k141_12_68 and k141_12_74) or (k141_144_112 and k141_83_10) or (k141_83_10 and k141_83_9) or (k141_83_11 and k141_83_9) or (k141_144_111 and k141_144_113 and k141_83_9) or (k141_83_10 and k141_83_11 and k141_83_9).
- Maltose [extracellular space] + Phosphoenolpyruvate [cytosol] -> Maltose 6'-phosphate [cytosol] + Pyruvate [cytosol]. Maltose transport via PEP:Pyr PTS, encoded by (k141_210_2 and k141_70_87) or (k141_242_18 and k141_70_88) or (k141_210_2 and k141_276_60 and k141_70_88).
- H+ [extracellular space] + L-Malate [extracellular space] -> H+ [cytosol] + L-Malate [cytosol]. L malate reversible transport via proton symport, encoded by k141_176_12 or k141_210_88 or k141_54_5.
- L-Malate [extracellular space] + Sodium [extracellular space] -> L-Malate [cytosol] + Sodium [cytosol]. Namalate symporter, encoded by k141_210_88.
- L-Malate [extracellular space] + Sodium [extracellular space] -> L-Malate [periplasm] + Sodium [periplasm]. Na+/malate symporter, encoded by k141_210_88.
- D-Mannose [extracellular space] + Phosphoenolpyruvate [cytosol] -> D-Mannose 6-phosphate [cytosol] + Pyruvate [cytosol]. D-mannose transport via PEP:Pyr PTS, encoded by k141_169_66 or (k141_109_87 and k141_109_88) or (k141_169_64 and k141_210_203) or (k141_210_201 and k141_70_88) or (k141_210_202 and k141_70_88) or (k141_210_203 and k141_70_88) or (k141_278_87 and k141_70_88) or (k141_109_87 and k141_109_88 and k141_169_130) or (k141_169_63 and k141_203_26 and k141_210_203) or (k141_169_64 and k141_203_27 and k141_210_203) or (k141_276_60 and k141_278_87 and k141_70_88) or (k141_169_64 and k141_203_27 and k141_210_201 and k141_210_203).
- ATP [cytosol] + H2O [cytosol] + Melibiose [extracellular space] -> ADP [cytosol] + H+ [cytosol] + Melibiose [cytosol] + Phosphate [cytosol]. Melibiose transport via ABC system (import), encoded by k141_83_10 and k141_83_11 and k141_83_9.
- ATP [cytosol] + H2O [cytosol] + D-Methionine [extracellular space] -> ADP [cytosol] + H+ [cytosol] + D-Methionine [cytosol] + Phosphate [cytosol]. D-methionine transport via ABC system, encoded by (k141_161_6 and k141_161_7) or (k141_161_5 and k141_161_6 and k141_161_7) or (k141_161_6 and k141_161_7 and k141_270_27) or (k141_210_295 and k141_210_296 and k141_42_62).
- ATP [cytosol] + H2O [cytosol] + L-Methionine Sulfoxide [extracellular space] -> ADP [cytosol] + H+ [cytosol] + L-Methionine Sulfoxide [cytosol] + Phosphate [cytosol]. L-Methionine S-oxide transport via ABC system, encoded by k141_161_6 or (k141_161_5 and k141_161_6).
- ATP [cytosol] + H2O [cytosol] + L-methionine-R-sulfoxide [extracellular space] -> ADP [cytosol] + H+ [cytosol] + L-methionine-R-sulfoxide [cytosol] + Phosphate [cytosol]. L-Methionine R-oxide transport via ABC system, encoded by k141_161_6 or (k141_161_5 and k141_161_6).
- ATP [cytosol] + H2O [cytosol] + L methionine R oxide [extracellular space] -> ADP [cytosol] + H+ [cytosol] + L methionine R oxide [cytosol] + Phosphate [cytosol]. L methionine R oxide transport via ABC system, encoded by (k141_161_5 and k141_161_6 and k141_161_7) or (k141_210_295 and k141_210_296 and k141_42_62).
- ATP [cytosol] + H2O [cytosol] + L Methionine S oxide [extracellular space] -> ADP [cytosol] + H+ [cytosol] + L Methionine S oxide [cytosol] + Phosphate [cytosol]. L methionine S oxide transport via ABC system, encoded by (k141_161_5 and k141_161_6 and k141_161_7) or (k141_210_295 and k141_210_296 and k141_42_62).
- ATP [cytosol] + H2O [cytosol] + L-Methionine [extracellular space] -> ADP [cytosol] + H+ [cytosol] + L-Methionine [cytosol] + Phosphate [cytosol]. L-methionine transport via ABC system, encoded by k141_0_41 or k141_161_6 or k141_210_295 or k141_210_296 or k141_269_38 or (k141_161_5 and k141_161_6) or (k141_161_6 and k141_161_7) or (k141_161_5 and k141_161_6 and k141_161_7) or (k141_161_6 and k141_161_7 and k141_270_27) or (k141_210_295 and k141_210_296 and k141_42_62).
- D-Mannitol [extracellular space] + Phosphoenolpyruvate [cytosol] -> D-Mannitol 1-phosphate [cytosol] + Pyruvate [cytosol]. Mannitol transport via PEP:Pyr PTS, encoded by (k141_232_65 and k141_278_85) or (k141_232_65 and k141_70_88) or (k141_232_130 and k141_232_65 and k141_278_85 and k141_70_88).
- ATP [cytosol] + H2O [cytosol] + Methanesulfonate [extracellular space] -> ADP [cytosol] + H+ [cytosol] + Methanesulfonate [cytosol] + Phosphate [cytosol]. Methanesulfonate transport via ABC system, encoded by k141_0_26 and k141_132_60.
- 4 H+ [cytosol] + Sodium [cytosol] + NADH [cytosol] + Ubiquinone-8 [cytosol] -> 3 H+ [periplasm] + Sodium [periplasm] + NAD+ [cytosol] + Ubiquinol-8 [cytosol]. NADH: quinone oxidoreductas, NQR-type, encoded by k141_210_13.
- 2 H+ [extracellular space] + Sodium [cytosol] -> 2 H+ [cytosol] + Sodium [extracellular space]. Sodium proton antiporter (H:NA is 2), encoded by k141_144_14 or k141_42_30 or (k141_144_14 and k141_168_7).
- H+ [extracellular space] + Nitrate [extracellular space] -> H+ [cytosol] + Nitrate [cytosol]. Nitrate transport in via proton symport, encoded by k141_175_42 or k141_70_18.
- H+ [periplasm] + Octadecanoate (n-C18:0) [periplasm] -> H+ [cytosol] + Octadecanoate (n-C18:0) [cytosol]. Octadecanoate transport via proton symport, encoded by k141_42_102.
- H+ [periplasm] + Octadecenoate (n-C18:1) [periplasm] -> H+ [cytosol] + Octadecenoate (n-C18:1) [cytosol]. Octadecenoate transport via proton symport, encoded by k141_42_102.
- H+ [extracellular space] + L-Phenylalanine [extracellular space] -> H+ [cytosol] + L-Phenylalanine [cytosol]. L phenylalanine reversible transport via proton symport, encoded by k141_149_227 or k141_54_78.
- ATP [cytosol] + H2O [cytosol] + Phosphate [extracellular space] -> ADP [cytosol] + H+ [cytosol] + 2 Phosphate [cytosol]. Phosphate transport via ABC system (EC 3.6.3.27), encoded by k141_144_87 or k141_23_24 or k141_23_25 or k141_23_26 or k141_39_77 or (k141_144_87 and k141_23_26) or (k141_23_24 and k141_23_26) or (k141_23_25 and k141_23_26) or (k141_23_26 and k141_269_39) or (k141_144_87 and k141_23_24 and k141_23_26) or (k141_23_24 and k141_23_25 and k141_23_26).
- ATP [cytosol] + H2O [cytosol] + Diphosphate [extracellular space] -> ADP [cytosol] + H+ [cytosol] + Phosphate [cytosol] + Diphosphate [cytosol]. Diphosphate transport in via ABC system, encoded by k141_144_87 and k141_23_26.
- H+ [extracellular space] + Diphosphate [extracellular space] -> H+ [cytosol] + Diphosphate [cytosol]. Diphosphate transporter,, encoded by k141_39_77.
- ATP [cytosol] + H2O [cytosol] + Proline-histidine-glutamine tripeptide [extracellular space] -> ADP [cytosol] + H+ [cytosol] + Phosphate [cytosol] + Proline-histidine-glutamine tripeptide [cytosol]. Tripeptide Opp3 transport, encoded by k141_173_5 and k141_173_6 and k141_173_7 and k141_173_8 and k141_269_58.
- ATP [cytosol] + H2O [cytosol] + L-Proline [extracellular space] -> ADP [cytosol] + H+ [cytosol] + Phosphate [cytosol] + L-Proline [cytosol]. L-proline transport via ABC system, encoded by k141_0_41 or k141_103_10 or k141_210_295 or k141_210_296 or k141_269_38 or k141_56_7 or (k141_103_10 and k141_103_11) or (k141_57_6 and k141_57_7).
- ATP [cytosol] + H2O [cytosol] + Putrescine [extracellular space] -> ADP [cytosol] + H+ [cytosol] + Phosphate [cytosol] + Putrescine [cytosol]. Putrescine transport via ABC system (EC 3.6.3.31), encoded by k141_269_86 or k141_276_33 or k141_59_33 or (k141_276_33 and k141_276_35 and k141_276_36) or (k141_269_85 and k141_276_33 and k141_276_34 and k141_276_35) or (k141_269_86 and k141_269_87 and k141_269_88 and k141_276_36) or (k141_269_87 and k141_276_33 and k141_276_35 and k141_276_36).
- Agmatine [periplasm] + Putrescine [cytosol] <-> Agmatine [cytosol] + Putrescine [periplasm]. Agmatine/putrescine antiporter (periplasm), encoded by k141_251_22.
- H+ [extracellular space] + Riboflavin C17H20N4O6 [extracellular space] -> H+ [cytosol] + Riboflavin C17H20N4O6 [cytosol]. Riboflavin transport in via proton symport, encoded by k141_71_33.
- ATP [cytosol] + H2O [cytosol] + L-Rhamnose [extracellular space] -> ADP [cytosol] + H+ [cytosol] + Phosphate [cytosol] + L-Rhamnose [cytosol]. L-rhamnose transport (ATP-dependent), encoded by k141_173_7 and k141_232_4 and k141_232_5.
- Phosphoenolpyruvate [cytosol] + Salicin [extracellular space] -> Pyruvate [cytosol] + Salicin 6-phosphate [cytosol]. Salicin transport via PEP:Pyr PTS, encoded by k141_70_88 or (k141_46_6 and k141_70_88).
- Salicylate [extracellular space] <-> Salicylate [cytosol]. SALCt, no gene assigned.
- ATP [cytosol] + H2O [cytosol] + Serine-glutamine-glycine tripeptide [extracellular space] -> ADP [cytosol] + H+ [cytosol] + Phosphate [cytosol] + Serine-glutamine-glycine tripeptide [cytosol]. Tripeptide transport, encoded by k141_210_16 or (k141_173_5 and k141_173_6 and k141_173_7 and k141_173_8 and k141_269_58).
- ATP [cytosol] + H2O [cytosol] + L-Serine [periplasm] -> ADP [cytosol] + H+ [cytosol] + Phosphate [cytosol] + L-Serine [cytosol]. L-serine transport via ABC system (periplasm), encoded by k141_132_23 and k141_144_116 and k141_144_117 and k141_144_118.
- H+ [extracellular space] + L-Serine [extracellular space] -> H+ [cytosol] + L-Serine [cytosol]. L serine reversible transport via proton symport, encoded by k141_125_32 or k141_189_69 or k141_278_98 or k141_54_78.
- H+ [extracellular space] + Shikimate [extracellular space] -> H+ [cytosol] + Shikimate [cytosol]. SKMt2, encoded by k141_176_17.
- ATP [cytosol] + H2O [cytosol] + Iron bound extracellular staphyloferrin A [extracellular space] -> ADP [cytosol] + Fe2+ [cytosol] + H+ [cytosol] + Phosphate [cytosol] + Staphyloferrin A [cytosol]. Siderophore Mediated Iron Acquisition: Staphyloferrin B transport via ABC, encoded by k141_251_35 and k141_35_11 and k141_35_12 and k141_35_13.
- ATP [cytosol] + H2O [cytosol] + Staphyloferrin A [cytosol] -> ADP [cytosol] + H+ [cytosol] + Phosphate [cytosol] + Staphyloferrin A [extracellular space]. Siderophore Mediated Iron Acquisition: Staphyloferrin A export, encoded by k141_251_35 and k141_251_36 and k141_251_37.
- H+ [extracellular space] + Sulfate [extracellular space] -> H+ [cytosol] + Sulfate [cytosol]. Sulfate transport in via proton symport, encoded by k141_175_23.
- ATP [cytosol] + H2O [cytosol] + Spermidine [extracellular space] -> ADP [cytosol] + H+ [cytosol] + Phosphate [cytosol] + Spermidine [cytosol]. Spermidine transport via ABC system (EC 3.6.3.31), encoded by k141_276_33 or k141_276_35 or (k141_276_33 and k141_276_35 and k141_276_36) or (k141_269_85 and k141_276_33 and k141_276_34 and k141_276_35) or (k141_269_86 and k141_269_87 and k141_269_88 and k141_276_36) or (k141_269_87 and k141_276_33 and k141_276_35 and k141_276_36).
- ATP [cytosol] + H2O [cytosol] + Sucrose [periplasm] -> ADP [cytosol] + H+ [cytosol] + Phosphate [cytosol] + Sucrose [cytosol]. Sucrose ABC transporter (periplasm), encoded by k141_12_74 and k141_83_10.
- Phosphoenolpyruvate [cytosol] + Sucrose [extracellular space] -> Pyruvate [cytosol] + Sucrose 6-phosphate [cytosol]. Sucrose transport via PEP:Pyr PTS, encoded by k141_54_110 or k141_70_88 or (k141_46_6 and k141_70_88) or (k141_70_76 and k141_70_88).
- ATP [cytosol] + H2O [cytosol] + Sulfoacetate [extracellular space] -> ADP [cytosol] + H+ [cytosol] + Phosphate [cytosol] + Sulfoacetate [cytosol]. Sulfoacetate transport via ABC system, encoded by k141_0_26 and k141_132_60.
- ATP [cytosol] + H2O [cytosol] + Sulfate [extracellular space] -> ADP [cytosol] + H+ [cytosol] + Phosphate [cytosol] + Sulfate [cytosol]. Sulfate transport via ABC system (EC 3.6.3.25), encoded by k141_70_83 or (k141_149_184 and k141_251_201) or (k141_149_184 and k141_70_82) or (k141_251_201 and k141_251_202) or (k141_251_202 and k141_70_82) or (k141_109_49 and k141_70_81 and k141_70_82 and k141_70_83).
- Sulfur [extracellular space] <-> Sulfur [cytosol]. Sulfur diffusion, spontaneous (no gene).
- Succinate [cytosol] + L-tartrate [extracellular space] <-> Succinate [extracellular space] + L-tartrate [cytosol]. Tartrate/succinate antiporter, encoded by k141_278_22.
- ATP [cytosol] + H2O [cytosol] + Taurine [extracellular space] -> ADP [cytosol] + H+ [cytosol] + Phosphate [cytosol] + Taurine [cytosol]. Taurine transport via ABC system (EC 3.6.3.36), encoded by k141_132_59 or k141_132_60 or k141_132_61 or (k141_0_26 and k141_132_60) or (k141_0_25 and k141_0_26 and k141_0_28).
- H+ [extracellular space] + Thymidine [extracellular space] -> H+ [cytosol] + Thymidine [cytosol]. Thymidine transport in via proton symport, encoded by k141_278_90 or k141_278_93 or k141_37_29.
- ATP [cytosol] + H2O [cytosol] + Thiamin [extracellular space] -> ADP [cytosol] + H+ [cytosol] + Phosphate [cytosol] + Thiamin [cytosol]. Thiamine transport via ABC system, encoded by k141_269_49.
- H+ [extracellular space] + L-Threonine [extracellular space] -> H+ [cytosol] + L-Threonine [cytosol]. L threonine reversible transport via proton symport, encoded by k141_54_78.
- ATP [cytosol] + H2O [cytosol] + Trehalose [extracellular space] -> ADP [cytosol] + H+ [cytosol] + Phosphate [cytosol] + Trehalose [cytosol]. Trehalose  transport via ABC system, encoded by (k141_12_68 and k141_12_74) or (k141_83_11 and k141_83_9).
- Phosphoenolpyruvate [cytosol] + Trehalose [extracellular space] -> Pyruvate [cytosol] + Alpha,alpha'-Trehalose 6-phosphate [cytosol]. Trehalose transport via PEP:Pyr PTS (EC 2.7.1.69), encoded by (k141_210_2 and k141_276_60) or (k141_46_6 and k141_70_88) or (k141_54_110 and k141_70_88).
- H+ [extracellular space] + L-Tryptophan [extracellular space] -> H+ [cytosol] + L-Tryptophan [cytosol]. L tryptophan reversible transport via proton symport, encoded by k141_149_227 or k141_54_78.
- H+ [extracellular space] + Thiosulfate [extracellular space] -> H+ [cytosol] + Thiosulfate [cytosol]. Thiosulfate permease, encoded by k141_13_4.
- ATP [cytosol] + H2O [cytosol] + Thiosulfate [extracellular space] -> ADP [cytosol] + H+ [cytosol] + Phosphate [cytosol] + Thiosulfate [cytosol]. Thiosulfate transport via ABC system (EC 3.6.3.25), encoded by (k141_149_184 and k141_251_201) or (k141_149_184 and k141_70_82) or (k141_251_201 and k141_251_202) or (k141_251_202 and k141_70_82) or (k141_109_49 and k141_70_81 and k141_70_82 and k141_70_83).
- H+ [periplasm] + Tetradecanoate (n-C14:0) [periplasm] -> H+ [cytosol] + Tetradecanoate (n-C14:0) [cytosol]. Tetradecanoate transport via proton symport, encoded by k141_42_103.
- H+ [extracellular space] + Tetracycline [cytosol] -> H+ [cytosol] + Tetracycline [extracellular space]. Tetracyline/H+ Antiport, encoded by k141_276_109.
- H+ [extracellular space] + L-Tyrosine [extracellular space] -> H+ [cytosol] + L-Tyrosine [cytosol]. L tyrosine reversible transport via proton symport, encoded by k141_149_227 or k141_54_78.
- H+ [extracellular space] + Urate [extracellular space] -> H+ [cytosol] + Urate [cytosol]. Urate permease, encoded by k141_71_74.
- H+ [extracellular space] + Uracil [extracellular space] -> H+ [cytosol] + Uracil [cytosol]. Uracil transport in via proton symport, encoded by k141_251_159 or k141_276_147 or k141_56_21 or k141_70_13 or k141_71_74.
- ATP [cytosol] + H2O [cytosol] + L-Valine [extracellular space] -> ADP [cytosol] + H+ [cytosol] + Phosphate [cytosol] + L-Valine [cytosol]. L-valine transport via ABC system, encoded by k141_0_41 or k141_210_295 or k141_210_296 or k141_269_38 or (k141_144_116 and k141_144_117 and k141_144_118 and k141_144_119).
- H+ [extracellular space] + L-Valine [extracellular space] -> H+ [cytosol] + L-Valine [cytosol]. L valine reversible transport via proton symport, encoded by k141_132_90.
- H+ [extracellular space] + Xanthine [extracellular space] -> H+ [cytosol] + Xanthine [cytosol]. Xanthine transport in via proton symport, encoded by k141_232_121 or k141_71_74 or k141_71_79.
- ATP [cytosol] + H2O [cytosol] + Xylotriose [extracellular space] -> ADP [cytosol] + H+ [cytosol] + Phosphate [cytosol] + Xylotriose [cytosol]. Xylotriose ABC transport, encoded by k141_12_49.
- ATP [cytosol] + H2O [cytosol] + Xylan (4 backbone units, 1 glcur side chain) [extracellular space] -> ADP [cytosol] + H+ [cytosol] + Phosphate [cytosol] + Xylan (4 backbone units, 1 glcur side chain) [cytosol]. Oligo-xylan ABC transport, encoded by k141_12_49 or (k141_12_50 and k141_173_7 and k141_173_8 and k141_232_4 and k141_278_75).
- ATP [cytosol] + H2O [cytosol] + Xylobiose [extracellular space] -> ADP [cytosol] + H+ [cytosol] + Phosphate [cytosol] + Xylobiose [cytosol]. Xylobiose ABC transport, encoded by k141_12_49.
- ATP [cytosol] + H2O [cytosol] + D-Xylose [extracellular space] -> ADP [cytosol] + H+ [cytosol] + Phosphate [cytosol] + D-Xylose [cytosol]. D-xylose transport via ABC system, encoded by k141_12_49 or (k141_147_3 and k141_239_25) or (k141_12_50 and k141_173_7 and k141_173_8 and k141_232_4 and k141_278_75).
- H+ [extracellular space] + D-Xylose [extracellular space] -> H+ [cytosol] + D-Xylose [cytosol]. D-xylose transport in via proton symport, encoded by k141_189_26 or k141_71_17.
- Folate [extracellular space] -> Folate [cytosol]. Facilitated diffusion, encoded by k141_71_33.
- R Acetoin [extracellular space] + ATP [cytosol] + H2O [cytosol] -> R Acetoin [cytosol] + ADP [cytosol] + H+ [cytosol] + Phosphate [cytosol]. Acetoin transport via ABC system, encoded by k141_276_42 or (k141_269_22 and k141_276_42).
- R Acetoin [cytosol] + ATP [cytosol] + H2O [cytosol] -> R Acetoin [extracellular space] + ADP [cytosol] + H+ [cytosol] + Phosphate [cytosol]. Acetoin efflux  via ABC system, encoded by k141_269_22 and k141_276_42.
- L-Arginine [extracellular space] + L Ornithine [cytosol] <-> L-Arginine [cytosol] + L Ornithine [extracellular space]. Arginineornithine antiporter, encoded by k141_177_15.
- H+ [extracellular space] + L Ornithine [extracellular space] -> H+ [cytosol] + L Ornithine [cytosol]. Ornithine transport in via proton symport, encoded by k141_177_15.
- Cadmium [cytosol] + H+ [extracellular space] + Potassium [extracellular space] -> Cadmium [extracellular space] + H+ [cytosol] + Potassium [cytosol]. Cadminum transport out via antiport, encoded by k141_251_189.
- Potassium [extracellular space] <-> Potassium [cytosol]. Potassium transport via uniport (facilitated diffusion), encoded by k141_173_12 or k141_89_11.
- Potassium [cytosol] + Sodium [extracellular space] -> Potassium [extracellular space] + Sodium [cytosol]. NAKtr, encoded by k141_48_15.
- ATP [cytosol] + H2O [cytosol] + Potassium [extracellular space] -> ADP [cytosol] + H+ [cytosol] + Potassium [cytosol] + Phosphate [cytosol]. Potassium ABC transporter (EC 3.6.3.10, 3.6.3.12), encoded by k141_251_125 or k141_251_126 or (k141_251_125 and k141_251_126) or (k141_251_124 and k141_251_125 and k141_251_126).
- Potassium [cytosol] + Ammonium [extracellular space] -> Potassium [extracellular space] + Ammonium [cytosol]. Ammonium transport out via K+ antiport, encoded by k141_48_41.
- H+ [extracellular space] + Potassium [extracellular space] + Zinc [cytosol] -> H+ [cytosol] + Potassium [cytosol] + Zinc [extracellular space]. Zinc transport out via antiport, encoded by k141_251_189.
- ATP [cytosol] + H2O [cytosol] + Zinc [extracellular space] -> ADP [cytosol] + H+ [cytosol] + Phosphate [cytosol] + Zinc [cytosol]. Zinc transport via ABC system (EC 3.6.3.5), encoded by k141_144_131 or k141_210_243 or k141_249_7 or (k141_210_243 and k141_210_244) or (k141_210_243 and k141_210_344) or (k141_210_243 and k141_249_5) or (k141_210_242 and k141_210_243 and k141_249_5) or (k141_144_138 and k141_144_139 and k141_144_140 and k141_144_141 and k141_190_56).
- ATP [cytosol] + Choline [extracellular space] + H2O [cytosol] -> ADP [cytosol] + Choline [cytosol] + H+ [cytosol] + Phosphate [cytosol]. Choline transport via ABC system, encoded by k141_103_10 or (k141_103_10 and k141_103_11) or (k141_103_10 and k141_103_8) or (k141_103_10 and k141_103_9 and k141_57_7).
- ATP [cytosol] + Choline [cytosol] + H2O [cytosol] -> ADP [cytosol] + Choline [extracellular space] + H+ [cytosol] + Phosphate [cytosol]. T00114b, encoded by k141_103_10.
- Co2+ [cytosol] <-> Co2+ [extracellular space]. Cobalt (Co+2) transport via diffusion (extracellular to cytoplasm), encoded by k141_109_46 or k141_125_52.
- ATP [cytosol] + Co2+ [extracellular space] + H2O [cytosol] -> ADP [cytosol] + Co2+ [cytosol] + H+ [cytosol] + Phosphate [cytosol]. Cobalt transport via ABC system, encoded by k141_269_49 or k141_278_44 or (k141_149_242 and k141_71_33) or (k141_144_138 and k141_144_139 and k141_144_140 and k141_144_141 and k141_190_56).
- ATP [cytosol] + Copper [extracellular space] + H2O [cytosol] -> ADP [cytosol] + Copper [cytosol] + H+ [cytosol] + Phosphate [cytosol]. Copper transport via ABC system (EC 3.6.3.4), encoded by k141_48_9.
- ATP [cytosol] + Copper [cytosol] + H2O [cytosol] -> ADP [cytosol] + Copper [extracellular space] + H+ [cytosol] + Phosphate [cytosol]. Copper export via ATPase (EC 3.6.3.4), encoded by k141_48_9.
- L-Lactate [extracellular space] <-> L-Lactate [cytosol]. LACLt2, encoded by k141_232_72.
- H+ [extracellular space] + L-Lactate [cytosol] -> H+ [cytosol] + L-Lactate [extracellular space]. L LACt3, encoded by k141_163_4.
- 2 H+ [extracellular space] + L-Lactate [cytosol] + L-Malate [extracellular space] + Sodium [cytosol] -> 2 H+ [cytosol] + L-Lactate [extracellular space] + L-Malate [cytosol] + Sodium [extracellular space]. Malate HNa lactate antiporter, encoded by k141_168_7.
- ATP [cytosol] + H2O [cytosol] + Magnesium [extracellular space] -> ADP [cytosol] + H+ [cytosol] + Magnesium [cytosol] + Phosphate [cytosol]. Magnesium transport via ABC system (EC 3.6.3.2), encoded by k141_54_112.
- Magnesium [cytosol] <-> Magnesium [extracellular space]. Magnesium transport in/out via permease (no H+), encoded by k141_109_46 or k141_120_29 or k141_125_52.
- ATP [cytosol] + H2O [cytosol] + Manganese [extracellular space] -> ADP [cytosol] + H+ [cytosol] + Manganese [cytosol] + Phosphate [cytosol]. Manganese transport via ABC system (EC 3.6.3.35), encoded by k141_210_243 or k141_83_35 or (k141_249_6 and k141_249_7) or (k141_210_243 and k141_249_6 and k141_249_8) or (k141_249_5 and k141_249_8 and k141_251_197).
- ATP [cytosol] + H2O [cytosol] + Manganese [cytosol] -> ADP [cytosol] + H+ [cytosol] + Manganese [extracellular space] + Phosphate [cytosol]. T0034b (EC 3.6.3.35), encoded by k141_210_244.
- H+ [extracellular space] + Manganese [extracellular space] -> H+ [cytosol] + Manganese [cytosol]. Manganese transport in via proton symport, encoded by k141_37_27.
- 2 H+ [extracellular space] + Manganese [cytosol] -> 2 H+ [cytosol] + Manganese [extracellular space]. Mn2t, encoded by k141_37_27.
- ATP [cytosol] + H2O [cytosol] + Molybdate [extracellular space] -> ADP [cytosol] + H+ [cytosol] + Molybdate [cytosol] + Phosphate [cytosol]. Molybdate transport via ABC system (EC 3.6.3.29), encoded by k141_251_201 or k141_251_202 or (k141_149_184 and k141_251_201) or (k141_149_184 and k141_70_82) or (k141_210_96 and k141_251_201) or (k141_251_200 and k141_251_201) or (k141_251_201 and k141_251_202) or (k141_251_202 and k141_70_82) or (k141_251_200 and k141_251_201 and k141_251_202).
- ATP [cytosol] + H2O [cytosol] + Molybdate [cytosol] -> ADP [cytosol] + H+ [cytosol] + Molybdate [extracellular space] + Phosphate [cytosol]. T06232b (EC 3.6.3.29), encoded by k141_210_96 and k141_251_201.
- ATP [cytosol] + H2O [cytosol] + Nickel [extracellular space] -> ADP [cytosol] + H+ [cytosol] + Nickel [cytosol] + Phosphate [cytosol]. Nickel transport via ABC system (EC 3.6.3.24), encoded by k141_161_7 or (k141_12_50 and k141_144_140 and k141_278_75) or (k141_144_138 and k141_144_140 and k141_144_141 and k141_269_60) or (k141_144_138 and k141_144_139 and k141_144_140 and k141_144_141 and k141_190_56).
- Nickel [cytosol] <-> Nickel [extracellular space]. Nickel transport in/out via permease(noH+), encoded by k141_125_52.
- H+ [extracellular space] + Nitrite [extracellular space] -> H+ [cytosol] + Nitrite [cytosol]. Nitrite transport in via proton symport, reversible, encoded by k141_144_31 or k141_175_42 or k141_70_18.
- H+ [extracellular space] + Nitrite [cytosol] -> H+ [cytosol] + Nitrite [extracellular space]. Nitrite transport out via proton antiport, encoded by k141_144_31.
- ATP [cytosol] + H2O [cytosol] + D-Ribose [extracellular space] -> ADP [cytosol] + H+ [cytosol] + Phosphate [cytosol] + D-Ribose [cytosol]. D-ribose transport via ABC system (EC 3.6.3.17), encoded by k141_12_68 or (k141_12_68 and k141_12_74) or (k141_147_3 and k141_147_4) or (k141_132_21 and k141_232_31 and k141_239_25) or (k141_144_111 and k141_144_113 and k141_83_9) or (k141_147_3 and k141_147_4 and k141_147_5) or (k141_147_2 and k141_147_3 and k141_147_4 and k141_147_5).
- ATP [cytosol] + H2O [cytosol] + D-Ribose [cytosol] -> ADP [cytosol] + H+ [cytosol] + Phosphate [cytosol] + D-Ribose [extracellular space]. D ribose transport out via ABC system, encoded by k141_147_2 and k141_147_3 and k141_147_4 and k141_147_5.

Subsystem: Transport